bin16.mdl (vicru93/Community-scale-metabolic-modelling-in-AD): Pentose phosphate pathway
Organism: an organism or community that the file does not name
11 reactions and 24 genes.
The model file names no subsystems; reactions are grouped by the subsystem or pathway that their identifiers have in BiGG, VMH, KEGG or MetaCyc, so a group may be only a fragment of its pathway.

1. ATP:D-ribose 5-phosphotransferase (rxn00772_c0), EC 2.7.1.15
   ATP + D-Ribose => ADP + H+ + ribose-5-phosphate  (cytosol)
   Genes: bin16_IDBA_re-assembly_contigs.fa_assembly.RAST.CDS.60_mRNA and bin16_IDBA_re-assembly_contigs.fa_assembly.RAST.CDS.60
   Rhea 13698, 13700; KEGG R01051; MetaNetX MNXR140148, MNXR106804

2. D-ribose-5-phosphate aldose-ketose-isomerase (rxn00777_c0), EC 5.3.1.6
   ribose-5-phosphate <=> D-Ribulose5-phosphate  (cytosol)
   Genes: bin16_IDBA_re-assembly_contigs.fa_assembly.RAST.CDS.1323 and bin16_IDBA_re-assembly_contigs.fa_assembly.RAST.CDS.1323_mRNA
   Rhea 14660; KEGG R01056; MetaNetX MNXR106809

3. ATP:D-ribose-5-phosphate diphosphotransferase (rxn00770_c0), EC 2.7.6.1
   ATP + ribose-5-phosphate <=> AMP + H+ + PRPP  (cytosol)
   Genes: bin16_IDBA_re-assembly_contigs.fa_assembly.RAST.CDS.1198_mRNA and bin16_IDBA_re-assembly_contigs.fa_assembly.RAST.CDS.1198
   Rhea 15612; KEGG R01049; MetaNetX MNXR106802

4. Sedoheptulose-7-phosphate:D-glyceraldehyde-3-phosphate glycolaldehyde transferase (rxn01200_c0), EC 2.2.1.1
   Glyceraldehyde3-phosphate + Sedoheptulose7-phosphate <=> ribose-5-phosphate + D-Xylulose5-phosphate  (cytosol)
   Genes: bin16_IDBA_re-assembly_contigs.fa_assembly.RAST.CDS.1917 and bin16_IDBA_re-assembly_contigs.fa_assembly.RAST.CDS.943 and bin16_IDBA_re-assembly_contigs.fa_assembly.RAST.CDS.943_mRNA and bin16_IDBA_re-assembly_contigs.fa_assembly.RAST.CDS.1917_mRNA and bin16_IDBA_re-assembly_contigs.fa_assembly.RAST.CDS.1901 and bin16_IDBA_re-assembly_contigs.fa_assembly.RAST.CDS.1901_mRNA
   Rhea 10511; KEGG R01641; MetaNetX MNXR107105

5. ATP:2-dehydro-3-deoxy-D-gluconate 6-phosphotransferase (rxn01123_c0), EC 2.7.1.45, 2.7.1.178
   ATP + 2-keto-3-deoxygluconate => ADP + H+ + 2-Keto-3-deoxy-6-phosphogluconate  (cytosol)
   Genes: bin16_IDBA_re-assembly_contigs.fa_assembly.RAST.CDS.250 and bin16_IDBA_re-assembly_contigs.fa_assembly.RAST.CDS.250_mRNA and bin16_IDBA_re-assembly_contigs.fa_assembly.RAST.CDS.252 and bin16_IDBA_re-assembly_contigs.fa_assembly.RAST.CDS.252_mRNA
   Rhea 14798, 14800; KEGG R01541; MetaNetX MNXR138209

6. 2-dehydro-3-deoxy-D-gluconate-6-phosphate D-glyceraldehyde-3-phosphate-lyase (rxn03884_c0), EC 4.1.2.-, 4.1.2.14
   2-Keto-3-deoxy-6-phosphogluconate => Pyruvate + Glyceraldehyde3-phosphate  (cytosol)
   Genes: bin16_IDBA_re-assembly_contigs.fa_assembly.RAST.CDS.251
   Rhea 17090, 17092; KEGG R05605; MetaNetX MNXR97897

7. 2-dehydro-3-deoxy-D-gluconate D-glyceraldehyde-lyase (pyruvate-forming) (rxn15750_c0), EC 4.1.2.-, 4.1.2.51
   2-keto-3-deoxygluconate <=> Pyruvate + D-Glyceraldehyde  (cytosol)
   Genes: bin16_IDBA_re-assembly_contigs.fa_assembly.RAST.CDS.251
   Rhea 35586; KEGG R08570; MetaNetX MNXR139622

8. 2-deoxy-D-ribose-5-phosphate acetaldehyde-lyase (D-glyceraldehyde-3-phosphate-forming) (rxn00784_c0), EC 4.1.2.4
   deoxyribose-5-phosphate <=> Acetaldehyde + Glyceraldehyde3-phosphate  (cytosol)
   Genes: bin16_IDBA_re-assembly_contigs.fa_assembly.RAST.CDS.235_mRNA and bin16_IDBA_re-assembly_contigs.fa_assembly.RAST.CDS.235
   KEGG R01066; MetaNetX MNXR141859, MNXR97787

9. 6-Phospho-D-glucono-1,5-lactone lactonohydrolase (rxn01476_c0), EC 3.1.1.31
   H2O + 6-phospho-D-glucono-1-5-lactone => H+ + 6-Phospho-D-gluconate  (cytosol)
   Genes: bin16_IDBA_re-assembly_contigs.fa_assembly.RAST.CDS.540 or (bin16_IDBA_re-assembly_contigs.fa_assembly.RAST.CDS.516 and bin16_IDBA_re-assembly_contigs.fa_assembly.RAST.CDS.516_mRNA)
   Rhea 12559, 12557; KEGG R02035; MetaNetX MNXR102539

10. 6-Phospho-D-gluconate:NADP+ 2-oxidoreductase (decarboxylating) (rxn01115_c0), EC 1.1.1.44, 1.1.1.351
   NADP + 6-Phospho-D-gluconate => NADPH + CO2 + D-Ribulose5-phosphate  (cytosol)
   Genes: bin16_IDBA_re-assembly_contigs.fa_assembly.RAST.CDS.254_mRNA and bin16_IDBA_re-assembly_contigs.fa_assembly.RAST.CDS.254
   Rhea 10117, 10119; KEGG R01528; MetaNetX MNXR100389

11. Deoxyribokinase (rxn01987_c0), EC 2.7.1.15
   ADP + H+ + deoxyribose-5-phosphate <=> ATP + Thyminose  (cytosol)
   Genes: bin16_IDBA_re-assembly_contigs.fa_assembly.RAST.CDS.60_mRNA and bin16_IDBA_re-assembly_contigs.fa_assembly.RAST.CDS.60
   Rhea 30874; KEGG R02750; MetaNetX MNXR126494, MNXR141961